# Microbial metabolism in diverse environments - Acinetobacter baumannii SDF (part 2 of 2)
KEGG pathway abm01120
Organism: Acinetobacter baumannii SDF (Prokaryotes > Bacteria > other Gammaproteobacteria > Acinetobacter)
Genes are placed on KEGG's reference pathway by orthology. The organism may not use every step.

Further reactions
- Oxaloacetate <=> Phosphoenolpyruvate. ITP + Oxaloacetate <=> IDP + Phosphoenolpyruvate + CO2 (R00726, EC 4.1.1.32). Catalysed by phosphoenolpyruvate carboxykinase (GTP): pckG.
- L-Glutamate <=> L-Glutamine. 2 L-Glutamate + NADP+ <=> L-Glutamine + 2-Oxoglutarate + NADPH + H+ (R00114, EC 1.4.1.13). Catalysed by glutamate synthase (NADPH) large chain: gltB; glutamate synthase (NADPH) small chain: gltD.
- L-Glutamate <=> 2-Oxoglutarate. L-Glutamate + NAD+ + H2O <=> 2-Oxoglutarate + Ammonia + NADH + H+ (R00243, EC 1.4.1.3). Catalysed by glutamate dehydrogenase (NAD(P)+): gdh.
- 2-Oxoglutarate <=> Succinyl-CoA. 2-Oxoglutarate + CoA + NAD+ <=> Succinyl-CoA + CO2 + NADH + H+ (R08549, EC 1.2.1.105). Catalysed by 2-oxoglutarate dehydrogenase E1 component: sucA (ABSDF0775); dihydrolipoyl dehydrogenase: ABSDF0493, lpd; 2-oxoglutarate dehydrogenase E2 component (dihydrolipoamide succinyltransferase): sucB (ABSDF0776).
- 4-Aminobutanoate <=> Succinate semialdehyde. 4-Aminobutanoate + 2-Oxoglutarate <=> Succinate semialdehyde + L-Glutamate (R01648, EC 2.6.1.19). Catalysed by 4-aminobutyrate aminotransferase: gabT (ABSDF3384).
- L-Glutamate <=> L-Glutamyl-tRNA(Glu). tRNA(Glu) + L-Glutamate + ATP <=> L-Glutamyl-tRNA(Glu) + Diphosphate + AMP (R05578, EC 6.1.1.17). Catalysed by glutamyl-tRNA synthetase: gltX (ABSDF0279).
- L-Glutamyl-tRNA(Glu) <=> (S)-4-Amino-5-oxopentanoate. L-Glutamyl-tRNA(Glu) + NADPH + H+ <=> (S)-4-Amino-5-oxopentanoate + tRNA(Glu) + NADP+ (R04109, EC 1.2.1.70). Catalysed by glutamyl-tRNA reductase: hemA (ABSDF2623).
- (S)-4-Amino-5-oxopentanoate <=> 5-Aminolevulinate. 5-Aminolevulinate <=> (S)-4-Amino-5-oxopentanoate (R02272, EC 5.4.3.8). Catalysed by glutamate-1-semialdehyde 2,1-aminomutase: hemL (ABSDF1079).
- 5-Aminolevulinate <=> Porphobilinogen. 2 5-Aminolevulinate <=> Porphobilinogen + 2 H2O (R00036, EC 4.2.1.24). Catalysed by porphobilinogen synthase: hemB (ABSDF1528), hemB (ABSDF2525).
- Porphobilinogen <=> Hydroxymethylbilane. 4 Porphobilinogen + H2O <=> Hydroxymethylbilane + 4 Ammonia (R00084, EC 2.5.1.61). Catalysed by hydroxymethylbilane synthase: hemC (ABSDF3262).
- Hydroxymethylbilane <=> Uroporphyrinogen III. Hydroxymethylbilane <=> Uroporphyrinogen III + H2O (R03165, EC 4.2.1.75). Catalysed by uroporphyrinogen-III synthase: hemD (ABSDF3263).
- Uroporphyrinogen III <=> Precorrin 2. 2 S-Adenosyl-L-methionine + Uroporphyrinogen III <=> 2 S-Adenosyl-L-homocysteine + Precorrin 2 (R03194, EC 2.1.1.107). Catalysed by uroporphyrin-III C-methyltransferase / precorrin-2 dehydrogenase / sirohydrochlorin ferrochelatase: cysG (ABSDF0748).
- Precorrin 2 <=> Sirohydrochlorin. Precorrin 2 + NAD+ <=> Sirohydrochlorin + NADH + H+ (R03947, EC 1.3.1.76). Catalysed by uroporphyrin-III C-methyltransferase / precorrin-2 dehydrogenase / sirohydrochlorin ferrochelatase: cysG.
- Isocitrate <=> Glyoxylate. Isocitrate <=> Succinate + Glyoxylate (R00479, EC 4.1.3.1). Catalysed by isocitrate/methylisocitrate lyase: aceA.
- 3-Phospho-D-glycerate <=> 3-Phosphonooxypyruvate. 3-Phospho-D-glycerate + NAD+ <=> 3-Phosphonooxypyruvate + NADH + H+ (R01513, EC 1.1.1.95). Catalysed by D-3-phosphoglycerate dehydrogenase / 2-oxoglutarate reductase: serA (ABSDF0338).
- D-Ribose 5-phosphate <=> 5-Phospho-alpha-D-ribose 1-diphosphate. ATP + D-Ribose 5-phosphate <=> AMP + 5-Phospho-alpha-D-ribose 1-diphosphate (R01049, EC 2.7.6.1). Catalysed by ribose-phosphate pyrophosphokinase: ABSDF1961, prs (ABSDF2627).
- L-Serine <=> O-Acetyl-L-serine. L-Serine + Acetyl-CoA <=> O-Acetyl-L-serine + CoA (R00586, EC 2.3.1.30). Catalysed by serine O-acetyltransferase: cysE (ABSDF1557).
- Hydrogen sulfide + O-Acetyl-L-serine <=> Acetate + L-Cysteine. O-Acetyl-L-serine + Hydrogen sulfide <=> L-Cysteine + Acetate (R00897, EC 2.5.1.47). Catalysed by cysteine synthase: cysK (ABSDF0201).
- L-Serine <=> 5,10-Methylenetetrahydromethanopterin. L-Serine + 5,6,7,8-Tetrahydromethanopterin <=> 5,10-Methylenetetrahydromethanopterin + Glycine + H2O (R09099, EC 2.1.2.1). Catalysed by glycine hydroxymethyltransferase: glyA.
- 2-Phospho-D-glycerate <=> 3-Phospho-D-glycerate (R01518, EC 5.4.2.12). Catalysed by 2,3-bisphosphoglycerate-independent phosphoglycerate mutase: gpmI (ABSDF3305).
- alpha-D-Glucose 6-phosphate <=> beta-D-Fructose 6-phosphate (R02740, EC 5.3.1.9). Catalysed by glucose-6-phosphate isomerase: pgi.
- Toluate <=> cis-1,2-Dihydroxy-4-methylcyclohexa-3,5-diene-1-carboxylate. Toluate + Oxygen + NADPH + H+ <=> cis-1,2-Dihydroxy-4-methylcyclohexa-3,5-diene-1-carboxylate + NADP+ (R05291, EC 1.14.12.-). Catalysed by benzoate/toluate 1,2-dioxygenase subunit alpha: benA.
- 4-Maleylacetoacetate <=> 4-Fumarylacetoacetate (R03181, EC 5.2.1.2). Catalysed by maleylacetoacetate isomerase: hmgC (ABSDF3594).
- 3,4-Dihydroxybenzoate <=> 3-Carboxy-cis,cis-muconate. 3,4-Dihydroxybenzoate + Oxygen <=> 3-Carboxy-cis,cis-muconate (R01631, EC 1.13.11.3). Catalysed by protocatechuate 3,4-dioxygenase, alpha subunit: pcaG (ABSDF2016); protocatechuate 3,4-dioxygenase, beta subunit: pcaH (ABSDF2017).
- Benzoate <=> (1R,6S)-1,6-Dihydroxycyclohexa-2,4-diene-1-carboxylate. Benzoate + NADPH + H+ + Oxygen <=> (1R,6S)-1,6-Dihydroxycyclohexa-2,4-diene-1-carboxylate + NADP+ (R05622, EC 1.14.12.10). Catalysed by benzoate/toluate 1,2-dioxygenase subunit alpha: benA.
- D-Gluconic acid <=> 6-Phospho-D-gluconate. ATP + D-Gluconic acid <=> ADP + 6-Phospho-D-gluconate (R01737, EC 2.7.1.12). Catalysed by gluconokinase: gntK (ABSDF3018).
- D-Gluconic acid <=> 2-Keto-D-gluconic acid. D-Gluconic acid + NADP+ <=> 2-Keto-D-gluconic acid + NADPH + H+ (R01739, EC 1.1.1.215). Catalysed by glyoxylate/hydroxypyruvate/2-ketogluconate reductase: tkrA.
- L-Aspartate 4-semialdehyde <=> (2S,4S)-4-Hydroxy-2,3,4,5-tetrahydrodipicolinate. L-Aspartate 4-semialdehyde + Pyruvate <=> (2S,4S)-4-Hydroxy-2,3,4,5-tetrahydrodipicolinate + H2O (R10147, EC 4.3.3.7). Catalysed by 4-hydroxy-tetrahydrodipicolinate synthase: dapA (ABSDF3606).
- L-2,4-Diaminobutanoate <=> 1,3-Diaminopropane. L-2,4-Diaminobutanoate <=> 1,3-Diaminopropane + CO2 (R07650, EC 4.1.1.86). Catalysed by L-2,4-diaminobutyrate decarboxylase: ddc (ABSDF1093.4).
- 3-Hydroxypimeloyl-CoA <=> 3-Oxopimeloyl-CoA. 3-Hydroxypimeloyl-CoA + NAD+ <=> 3-Oxopimeloyl-CoA + NADH + H+ (R05305, EC 1.1.1.35). Catalysed by 3-hydroxyacyl-CoA dehydrogenase / enoyl-CoA hydratase / 3-hydroxybutyryl-CoA epimerase: ABSDF0590; 3-hydroxyacyl-CoA dehydrogenase / enoyl-CoA hydratase / 3-hydroxybutyryl-CoA epimerase / enoyl-CoA isomerase: fadB.
- 3-Oxopimeloyl-CoA <=> Glutaryl-CoA. 3-Oxopimeloyl-CoA + CoA <=> Glutaryl-CoA + Acetyl-CoA (R05586, EC 2.3.1.16). Catalysed by acetyl-CoA acyltransferase: fadA.
- Xanthine <=> Urate. Xanthine + NAD+ + H2O <=> Urate + NADH + H+ (R02103, EC 1.17.1.4). Catalysed by xanthine dehydrogenase small subunit: xdhA (ABSDF1158); xanthine dehydrogenase large subunit: xdhB (ABSDF1159).
- 5-Hydroxyisourate <=> 5-Hydroxy-2-oxo-4-ureido-2,5-dihydro-1H-imidazole-5-carboxylate. 5-Hydroxyisourate + H2O <=> 5-Hydroxy-2-oxo-4-ureido-2,5-dihydro-1H-imidazole-5-carboxylate (R06601, EC 3.5.2.17). Catalysed by 5-hydroxyisourate hydrolase: ABSDF3492.
- 5-Hydroxy-2-oxo-4-ureido-2,5-dihydro-1H-imidazole-5-carboxylate <=> (S)-Allantoin. 5-Hydroxy-2-oxo-4-ureido-2,5-dihydro-1H-imidazole-5-carboxylate <=> (S)-Allantoin + CO2 (R06604, EC 4.1.1.97). Catalysed by 2-oxo-4-hydroxy-4-carboxy-5-ureidoimidazoline decarboxylase: ABSDF3491.
- (S)-Allantoin <=> Allantoate. (S)-Allantoin + H2O <=> Allantoate (R02425, EC 3.5.2.5). Catalysed by allantoinase: ABSDF3490.
- Allantoate <=> (S)-Ureidoglycolate + Urea. Allantoate + H2O <=> (S)-Ureidoglycolate + Urea (R02422, EC 3.5.3.4). Catalysed by allantoicase: alc (ABSDF3499).
- Urea <=> HCO3- + Ammonia. Urea + 2 H2O <=> HCO3- + 2 Ammonia (R13420, EC 3.5.1.5). Catalysed by urease subunit alpha: ureC (ABSDF2374); urease subunit beta: ureB (ABSDF2376); urease subunit gamma: ureA (ABSDF2377).
- Ammonia <=> L-Glutamine. ATP + L-Glutamate + Ammonia <=> ADP + Orthophosphate + L-Glutamine (R00253, EC 6.3.1.2). Catalysed by glutamine synthetase: glnA (ABSDF1172).
- Urate <=> 5-Hydroxyisourate. Urate + NADH + H+ + Oxygen <=> 5-Hydroxyisourate + NAD+ + H2O (R09514, EC 1.14.13.113). Catalysed by FAD-dependent urate hydroxylase: ABSDF3498.
- 3'-Phosphoadenylyl sulfate <=> Adenylyl sulfate. 3'-Phosphoadenylyl sulfate + H2O <=> Adenylyl sulfate + Orthophosphate (R00508, EC 3.1.3.7). Catalysed by 3'(2'), 5'-bisphosphate nucleotidase: cysQ (ABSDF1831).
- O-Succinyl-L-homoserine + Hydrogen sulfide <=> L-Homocysteine + Succinate (R01288, EC 2.5.1.-). Catalysed by O-succinylhomoserine sulfhydrylase: metZ (ABSDF1912).
- Hydrogen sulfide <=> Polysulfide. n Hydrogen sulfide + n Quinone <=> Polysulfide + n Hydroquinone (R10152, EC 1.8.5.4). Catalysed by sulfide:quinone oxidoreductase: ABSDF1938.
- 3-Oxoadipate <=> 3-Oxoadipyl-CoA. Succinyl-CoA + 3-Oxoadipate <=> Succinate + 3-Oxoadipyl-CoA (R02990, EC 2.8.3.6). Catalysed by 3-oxoadipate CoA-transferase, alpha subunit: catI (ABSDF1997), pcaI (ABSDF2024); 3-oxoadipate CoA-transferase, beta subunit: catJ (ABSDF1998), pcaJ (ABSDF2023).
- Thiosulfate <=> Sulfite. Thiosulfate + Cyanide ion <=> Sulfite + Thiocyanate (R01931, EC 2.8.1.1). Catalysed by thiosulfate/3-mercaptopyruvate sulfurtransferase: rhdA (ABSDF3527).
- D-Glucose 1-phosphate <=> UDP-glucose. UTP + D-Glucose 1-phosphate <=> Diphosphate + UDP-glucose (R00289, EC 2.7.7.9). Catalysed by UTP--glucose-1-phosphate uridylyltransferase: galU (ABSDF0079).
- UDP-glucose <=> UDP-glucuronate. UDP-glucose + H2O + 2 NAD+ <=> UDP-glucuronate + 2 NADH + 2 H+ (R00286, EC 1.1.1.22). Catalysed by UDPglucose 6-dehydrogenase: ABSDF0080.
- O-Phospho-L-serine <=> L-Serine. O-Phospho-L-serine + H2O <=> L-Serine + Orthophosphate (R00582, EC 3.1.3.3). Catalysed by phosphoserine phosphatase: serB (ABSDF3575); phosphoserine / homoserine phosphotransferase: ABSDF0688.
- (R)-Lactate <=> Pyruvate. (R)-Lactate + NAD+ <=> Pyruvate + NADH + H+ (R00704, EC 1.1.1.28). Catalysed by D-lactate dehydrogenase (quinone): dld (ABSDF0088).
- Ethanol <=> Acetaldehyde. Ethanol + NADP+ <=> Acetaldehyde + NADPH + H+ (R00746, EC 1.1.1.2). Catalysed by alcohol/geraniol dehydrogenase (NADP+): ABSDF3625.
- Ethanol <=> Acetaldehyde. Ethanol + NAD+ <=> Acetaldehyde + NADH + H+ (R00754, EC 1.1.1.1). Catalysed by alcohol dehydrogenase: ABSDF0756, ABSDF2205; alcohol dehydrogenase: ABSDF1641.
- D-Fructose 1-phosphate <=> Glycerone phosphate. D-Fructose 1-phosphate <=> Glycerone phosphate + D-Glyceraldehyde (R02568, EC 4.1.2.13). Catalysed by fructose-bisphosphate aldolase, class II: fda.
- D-Glucose 1-phosphate <=> alpha-D-Glucose 6-phosphate (R00959, EC 5.4.2.2). Catalysed by phosphomannomutase / phosphoglucomutase: algC (ABSDF2549).
- Butanoyl-CoA <=> Crotonoyl-CoA. Butanoyl-CoA + FAD <=> FADH2 + Crotonoyl-CoA (R01175, EC 1.3.8.1). Catalysed by butyryl-CoA dehydrogenase: ABSDF0124.
- Pyridoxamine <=> Pyridoxal. Pyridoxamine + H2O + Oxygen <=> Pyridoxal + Ammonia + Hydrogen peroxide (R01710, EC 1.4.3.5). Catalysed by pyridoxamine 5'-phosphate oxidase: pdxH (ABSDF3447).
- Pyridoxine <=> Pyridoxal. Pyridoxine + Oxygen <=> Pyridoxal + Hydrogen peroxide (R01711, EC 1.4.3.5). Catalysed by pyridoxamine 5'-phosphate oxidase: pdxH.
- L-Homoserine <=> O-Phospho-L-homoserine. ATP + L-Homoserine <=> ADP + O-Phospho-L-homoserine (R01771, EC 2.7.1.39). Catalysed by phosphoserine / homoserine phosphotransferase: ABSDF0688; homoserine kinase type II: ABSDF0228.
- O-Phospho-L-homoserine <=> L-Threonine. O-Phospho-L-homoserine + H2O <=> L-Threonine + Orthophosphate (R01466, EC 4.2.3.1). Catalysed by threonine synthase: thrC (ABSDF3295).
- L-Homoserine <=> L-Aspartate 4-semialdehyde. L-Homoserine + NAD+ <=> L-Aspartate 4-semialdehyde + NADH + H+ (R01773, EC 1.1.1.3). Catalysed by homoserine dehydrogenase: ABSDF1940, hom (ABSDF3294).
- L-Homoserine <=> L-Aspartate 4-semialdehyde. L-Homoserine + NADP+ <=> L-Aspartate 4-semialdehyde + NADPH + H+ (R01775, EC 1.1.1.3). Catalysed by homoserine dehydrogenase: ABSDF1940, hom.
- L-Homoserine <=> O-Succinyl-L-homoserine. Succinyl-CoA + L-Homoserine <=> CoA + O-Succinyl-L-homoserine (R01777, EC 2.3.1.46). Catalysed by homoserine O-acetyltransferase/O-succinyltransferase: metX (ABSDF3033).
- N-Succinyl-LL-2,6-diaminoheptanedioate <=> LL-2,6-Diaminoheptanedioate. N-Succinyl-LL-2,6-diaminoheptanedioate + H2O <=> Succinate + LL-2,6-Diaminoheptanedioate (R02734, EC 3.5.1.18). Catalysed by succinyl-diaminopimelate desuccinylase: dapE (ABSDF0647).
- LL-2,6-Diaminoheptanedioate <=> meso-2,6-Diaminoheptanedioate (R02735, EC 5.1.1.7). Catalysed by diaminopimelate epimerase: dapF (ABSDF0851).
- meso-2,6-Diaminoheptanedioate <=> L-Lysine. meso-2,6-Diaminoheptanedioate <=> L-Lysine + CO2 (R00451, EC 4.1.1.20). Catalysed by diaminopimelate decarboxylase: lysA (ABSDF0850).
- 2-Carboxy-2,5-dihydro-5-oxofuran-2-acetate <=> 3-Carboxy-cis,cis-muconate (R03307, EC 5.5.1.2). Catalysed by 3-carboxy-cis,cis-muconate cycloisomerase: pcaB (ABSDF2021).
- 2-Carboxy-2,5-dihydro-5-oxofuran-2-acetate <=> 2-Oxo-2,3-dihydrofuran-5-acetate. 2-Carboxy-2,5-dihydro-5-oxofuran-2-acetate <=> 2-Oxo-2,3-dihydrofuran-5-acetate + CO2 (R03470, EC 4.1.1.44). Catalysed by 4-carboxymuconolactone decarboxylase: ABSDF1189, pcaC (ABSDF2018).
- Geraniol <=> Geranial. Geraniol + NADP+ <=> Geranial + NADPH + H+ (R03581, EC 1.1.1.183). Catalysed by alcohol/geraniol dehydrogenase (NADP+): ABSDF3625.
- Geranoyl-CoA <=> 3-(4-Methylpent-3-en-1-yl)pent-2-enedioyl-CoA. ATP + Geranoyl-CoA + HCO3- <=> ADP + Orthophosphate + 3-(4-Methylpent-3-en-1-yl)pent-2-enedioyl-CoA (R03494, EC 6.4.1.5). Catalysed by geranyl-CoA carboxylase alpha subunit: ABSDF2868; geranyl-CoA carboxylase beta subunit: ABSDF2871.
- 3-(4-Methylpent-3-en-1-yl)pent-2-enedioyl-CoA <=> 3-Hydroxy-3-(4-methylpent-3-en-1-yl)glutaryl-CoA. 3-Hydroxy-3-(4-methylpent-3-en-1-yl)glutaryl-CoA <=> 3-(4-Methylpent-3-en-1-yl)pent-2-enedioyl-CoA + H2O (R03493, EC 4.2.1.57). Catalysed by isohexenylglutaconyl-CoA hydratase: ABSDF2869.
- 7-Methyl-3-oxo-6-octenoyl-CoA <=> 5-Methylhex-4-enoyl-CoA + Acetyl-CoA. 7-Methyl-3-oxo-6-octenoyl-CoA + CoA <=> 5-Methylhex-4-enoyl-CoA + Acetyl-CoA (R08091, EC 2.3.1.16). Catalysed by acetyl-CoA acyltransferase: fadA.
- (2E)-5-Methylhexa-2,4-dienoyl-CoA <=> 3-Hydroxy-5-methylhex-4-enoyl-CoA. (2E)-5-Methylhexa-2,4-dienoyl-CoA + H2O <=> 3-Hydroxy-5-methylhex-4-enoyl-CoA (R08093, EC 4.2.1.17). Catalysed by 3-hydroxyacyl-CoA dehydrogenase / enoyl-CoA hydratase / 3-hydroxybutyryl-CoA epimerase: ABSDF0590; 3-hydroxyacyl-CoA dehydrogenase / enoyl-CoA hydratase / 3-hydroxybutyryl-CoA epimerase / enoyl-CoA isomerase: fadB.
- 3-Hydroxy-5-methylhex-4-enoyl-CoA <=> 5-Methyl-3-oxo-4-hexenoyl-CoA. 3-Hydroxy-5-methylhex-4-enoyl-CoA + NAD+ <=> 5-Methyl-3-oxo-4-hexenoyl-CoA + NADH + H+ (R08094, EC 1.1.1.35). Catalysed by 3-hydroxyacyl-CoA dehydrogenase / enoyl-CoA hydratase / 3-hydroxybutyryl-CoA epimerase: ABSDF0590; 3-hydroxyacyl-CoA dehydrogenase / enoyl-CoA hydratase / 3-hydroxybutyryl-CoA epimerase / enoyl-CoA isomerase: fadB.
- 5-Methyl-3-oxo-4-hexenoyl-CoA <=> 3-Methylcrotonyl-CoA. 5-Methyl-3-oxo-4-hexenoyl-CoA + CoA <=> 3-Methylcrotonyl-CoA + Acetyl-CoA (R08095, EC 2.3.1.16). Catalysed by acetyl-CoA acyltransferase: fadA.
- O-Phospho-L-serine <=> 3-Phosphonooxypyruvate. O-Phospho-L-serine + 2-Oxoglutarate <=> 3-Phosphonooxypyruvate + L-Glutamate (R04173, EC 2.6.1.52). Catalysed by phosphoserine aminotransferase: serC (ABSDF0874).
- 2,3,4,5-Tetrahydrodipicolinate <=> (2S,4S)-4-Hydroxy-2,3,4,5-tetrahydrodipicolinate. 2,3,4,5-Tetrahydrodipicolinate + NAD+ + H2O <=> (2S,4S)-4-Hydroxy-2,3,4,5-tetrahydrodipicolinate + NADH + H+ (R04198, EC 1.17.1.8). Catalysed by 4-hydroxy-tetrahydrodipicolinate reductase: dapB (ABSDF3633).
- 2,3,4,5-Tetrahydrodipicolinate <=> (2S,4S)-4-Hydroxy-2,3,4,5-tetrahydrodipicolinate. 2,3,4,5-Tetrahydrodipicolinate + NADP+ + H2O <=> (2S,4S)-4-Hydroxy-2,3,4,5-tetrahydrodipicolinate + NADPH + H+ (R04199, EC 1.17.1.8). Catalysed by 4-hydroxy-tetrahydrodipicolinate reductase: dapB.
- 3-Chloro-cis,cis-muconate <=> Protoanemonin. 3-Chloro-cis,cis-muconate <=> Protoanemonin + Hydrochloric acid + CO2 (R05390, EC 5.5.1.1). Catalysed by muconate cycloisomerase: catB.
- 2,3,4,5-Tetrahydrodipicolinate <=> N-Succinyl-2-L-amino-6-oxoheptanedioate. Succinyl-CoA + 2,3,4,5-Tetrahydrodipicolinate + H2O <=> CoA + N-Succinyl-2-L-amino-6-oxoheptanedioate (R04365, EC 2.3.1.117). Catalysed by 2,3,4,5-tetrahydropyridine-2,6-dicarboxylate N-succinyltransferase: dapD (ABSDF0933).
- N-Succinyl-LL-2,6-diaminoheptanedioate <=> N-Succinyl-2-L-amino-6-oxoheptanedioate. N-Succinyl-LL-2,6-diaminoheptanedioate + 2-Oxoglutarate <=> N-Succinyl-2-L-amino-6-oxoheptanedioate + L-Glutamate (R04475, EC 2.6.1.17). Catalysed by acetylornithine/N-succinyldiaminopimelate aminotransferase: argD (ABSDF2088); N-succinyldiaminopimelate aminotransferase: ABSDF2175.
- 4-Methylmuconolactone <=> 3-Methyl-cis,cis-hexadienedioate (R05300, EC 5.5.1.1). Catalysed by muconate cycloisomerase: catB.
- trans-3-Chloro-2-propene-1-ol <=> trans-3-Chloroallyl aldehyde. trans-3-Chloro-2-propene-1-ol + NAD+ <=> trans-3-Chloroallyl aldehyde + NADH + H+ (R05233, EC 1.1.1.1). Catalysed by alcohol dehydrogenase: ABSDF0756, ABSDF2205; alcohol dehydrogenase: ABSDF1641.
- cis-3-Chloro-2-propene-1-ol <=> cis-3-Chloroallyl aldehyde. cis-3-Chloro-2-propene-1-ol + NAD+ <=> cis-3-Chloroallyl aldehyde + NADH + H+ (R05234, EC 1.1.1.1). Catalysed by alcohol dehydrogenase: ABSDF0756, ABSDF2205; alcohol dehydrogenase: ABSDF1641.
- Benzoylacetyl-CoA <=> Benzoyl-CoA. Benzoylacetyl-CoA + CoA <=> Benzoyl-CoA + Acetyl-CoA (R05506, EC 2.3.1.16). Catalysed by acetyl-CoA acyltransferase: fadA.
- 4-Chlorocatechol <=> 3-Chloro-cis,cis-muconate. 4-Chlorocatechol + Oxygen <=> 3-Chloro-cis,cis-muconate (R04258, EC 1.13.11.1). Catalysed by catechol 1,2-dioxygenase: catA.
- 1-Hydroxymethylnaphthalene <=> 1-Naphthaldehyde. 1-Hydroxymethylnaphthalene + NAD+ <=> 1-Naphthaldehyde + NADH + H+ (R06917, EC 1.1.1.1). Catalysed by alcohol dehydrogenase: ABSDF0756, ABSDF2205; alcohol dehydrogenase: ABSDF1641.
- (2-Naphthyl)methanol <=> 2-Naphthaldehyde. (2-Naphthyl)methanol + NAD+ <=> 2-Naphthaldehyde + NADH + H+ (R06927, EC 1.1.1.1). Catalysed by alcohol dehydrogenase: ABSDF0756, ABSDF2205; alcohol dehydrogenase: ABSDF1641.
- Thiobenzamide <=> Thiobenzamide S-oxide. Thiobenzamide + Oxygen + NADPH + H+ <=> Thiobenzamide S-oxide + NADP+ + H2O (R07836, EC 1.14.13.-). Catalysed by monooxygenase: ABSDF0450.
- Thiobenzamide S-oxide <=> Thiobenzamide S,S-dioxide. Thiobenzamide S-oxide + NADPH + H+ + Oxygen <=> Thiobenzamide S,S-dioxide + NADP+ + H2O (R07837, EC 1.14.13.-). Catalysed by monooxygenase: ABSDF0450.
- Nerol <=> cis-Citral. Nerol + NADP+ <=> cis-Citral + NADPH + H+ (R08083, EC 1.1.1.183). Catalysed by alcohol/geraniol dehydrogenase (NADP+): ABSDF3625.
- Links (R)-(+)-Citronellal and Citronellate. (R)-(+)-Citronellal + NAD+ + H2O <=> Citronellate + NADH + H+ (R08087, EC 1.2.1.-). Catalysed by citronellol/citronellal dehydrogenase: ABSDF2872.
- Citronellate <=> Citronellyl-CoA. Citronellate + CoA + ATP <=> Citronellyl-CoA + AMP + Diphosphate (R08088, EC 6.2.1.-). Catalysed by citronellyl-CoA synthetase: ABSDF3111.
- Citronellyl-CoA <=> Geranoyl-CoA. Citronellyl-CoA + Acceptor <=> Geranoyl-CoA + Reduced acceptor (R08089, EC 1.3.99.-). Catalysed by citronellyl-CoA dehydrogenase: ABSDF2870.
- Links (S)-(-)-Citronellal and Citronellate. (S)-(-)-Citronellal + NAD+ + H2O <=> Citronellate + NADH + H+ (R08096, EC 1.2.1.-). Catalysed by citronellol/citronellal dehydrogenase: ABSDF2872.
- 2-Fluorobenzoate <=> 2-Fluorocyclohexadiene-cis,cis-1,2-diol-1-carboxylate. 2-Fluorobenzoate + NADH + H+ + Oxygen <=> 2-Fluorocyclohexadiene-cis,cis-1,2-diol-1-carboxylate + NAD+ (R08100, EC 1.14.12.10). Catalysed by benzoate/toluate 1,2-dioxygenase subunit alpha: benA.
- 2-Fluorobenzoate <=> 6-Fluorocyclohexadiene-cis,cis-1,2-diol-1-carboxylate. 2-Fluorobenzoate + NADH + H+ + Oxygen <=> 6-Fluorocyclohexadiene-cis,cis-1,2-diol-1-carboxylate + NAD+ (R08101, EC 1.14.12.10). Catalysed by benzoate/toluate 1,2-dioxygenase subunit alpha: benA.
- 3-Fluorocatechol <=> 2-Fluoro-cis,cis-muconate. 3-Fluorocatechol + Oxygen <=> 2-Fluoro-cis,cis-muconate (R08114, EC 1.13.11.1). Catalysed by catechol 1,2-dioxygenase: catA.
- 4-Fluorocatechol <=> 3-Fluoro-cis,cis-muconate. 4-Fluorocatechol + Oxygen <=> 3-Fluoro-cis,cis-muconate (R08115, EC 1.13.11.1). Catalysed by catechol 1,2-dioxygenase: catA.
- 3-Fluoro-cis,cis-muconate <=> 4-Fluoromuconolactone (R08116, EC 5.5.1.1). Catalysed by muconate cycloisomerase: catB.
- 3-Fluorobenzoate <=> 3-Fluorocyclohexadiene-cis,cis-1,2-diol-1-carboxylate. 3-Fluorobenzoate + NADH + Oxygen + H+ <=> 3-Fluorocyclohexadiene-cis,cis-1,2-diol-1-carboxylate + NAD+ (R08108, EC 1.14.12.10). Catalysed by benzoate/toluate 1,2-dioxygenase subunit alpha: benA.
- 3-Fluorobenzoate <=> 5-Fluorocyclohexadiene-cis,cis-1,2-diol-1-carboxylate. 3-Fluorobenzoate + NADH + H+ + Oxygen <=> 5-Fluorocyclohexadiene-cis,cis-1,2-diol-1-carboxylate + NAD+ (R08109, EC 1.14.12.10). Catalysed by benzoate/toluate 1,2-dioxygenase subunit alpha: benA.
- 4-Fluorobenzoate <=> 4-Fluorocyclohexadiene-cis,cis-1,2-diol-1-carboxylate. 4-Fluorobenzoate + NADH + H+ + Oxygen <=> 4-Fluorocyclohexadiene-cis,cis-1,2-diol-1-carboxylate + NAD+ (R08110, EC 1.14.12.10). Catalysed by benzoate/toluate 1,2-dioxygenase subunit alpha: benA.
- Tetrachlorocatechol <=> Tetrachloro-cis,cis-muconate. Tetrachlorocatechol + Oxygen <=> Tetrachloro-cis,cis-muconate (R09134, EC 1.13.11.1). Catalysed by catechol 1,2-dioxygenase: catA.
- Links beta-Citronellol and (R)-(+)-Citronellal. beta-Citronellol + NAD+ <=> (R)-(+)-Citronellal + NADH + H+ (R10125, EC 1.1.1.-). Catalysed by citronellol/citronellal dehydrogenase: ABSDF2872.
- Links (-)-Citronellol and (S)-(-)-Citronellal. (-)-Citronellol + NAD+ <=> (S)-(-)-Citronellal + NADH + H+ (R10126, EC 1.1.1.-). Catalysed by citronellol/citronellal dehydrogenase: ABSDF2872.
- Methanesulfonic acid <=> Sulfite. Methanesulfonic acid + Reduced FMN + Oxygen <=> FMN + Sulfite + H2O + Formaldehyde (R10206, EC 1.14.14.34, 1.14.14.5). Catalysed by FMN reductase: msuE (ABSDF3432); alkanesulfonate monooxygenase: ssuD (ABSDF0035).
- 3,24-Dioxocholest-4-en-26-oyl-CoA <=> 3-Oxochol-4-en-24-oyl-CoA. 3,24-Dioxocholest-4-en-26-oyl-CoA + CoA <=> 3-Oxochol-4-en-24-oyl-CoA + Propanoyl-CoA (R13467, EC 2.3.1.16). Catalysed by acetyl-CoA acyltransferase: fadA.
- 3,22-Dioxochol-4-en-24-oyl-CoA <=> 3-Oxopregnene-20-carboxyl-CoA. 3,22-Dioxochol-4-en-24-oyl-CoA + CoA <=> 3-Oxopregnene-20-carboxyl-CoA + Acetyl-CoA (R13471, EC 2.3.1.16). Catalysed by acetyl-CoA acyltransferase: fadA.
- 3-[(3aS,4S,5R,7aS)-5-Hydroxy-7a-methyl-1-oxooctahydro-1H-inden-4-yl]-3-oxopropanoyl-CoA <=> (3aS,4S,5R,7aS)-5-Hydroxy-7a-methyl-1-oxooctahydro-1H-indene-4-carboxyl-CoA + Acetyl-CoA. 3-[(3aS,4S,5R,7aS)-5-Hydroxy-7a-methyl-1-oxooctahydro-1H-inden-4-yl]-3-oxopropanoyl-CoA + CoA <=> (3aS,4S,5R,7aS)-5-Hydroxy-7a-methyl-1-oxooctahydro-1H-indene-4-carboxyl-CoA + Acetyl-CoA (R13479, EC 2.3.1.16). Catalysed by acetyl-CoA acyltransferase: fadA.
- 9-Carboxy-6-methyl-3,7-dioxononanoyl-CoA <=> 7-Carboxy-4-methyl-5-oxoheptanoyl-CoA. 9-Carboxy-6-methyl-3,7-dioxononanoyl-CoA + CoA <=> 7-Carboxy-4-methyl-5-oxoheptanoyl-CoA + Acetyl-CoA (R13483, EC 2.3.1.16). Catalysed by acetyl-CoA acyltransferase: fadA.

Other genes on the map
- ABSDF0594: alpha-methylacyl-CoA racemase [K01796; EC 5.1.99.4]
- fdx (ABSDF1848): [2FE-2S] ferredoxin, electron carrer protein, believed to be involved in assembly of Fe-S clusters [K04755]
- ABSDF3433: putative sulfonate monooxygenase (MsuD) [K17228; EC 1.14.14.35]

Modules complete in this genome
- Pentose phosphate pathway, non-oxidative phase, fructose-6P => ribose-5P (M00007)
- Anthranilate degradation, anthranilate => catechol (M00637)
- Catechol ortho-cleavage, catechol => 3-oxoadipate (M00568)
- CAM (Crassulacean acid metabolism), dark (M00168)
- Methylcitrate cycle (M00982)
